One subsystem of Path2Models BMID000000140207, a genome-scale metabolic model of Rickettsia prowazekii (strain Madrid E): 11 reactions and 11 genes.
The model assigns no subsystems; reactions are grouped by the KEGG pathway of their KEGG reaction, so a group may be only a fragment of its pathway. Arrows are two-way because the pipeline did not curate directions.

1. succinyl-CoA:glycine C-succinyltransferase (decarboxylating), EC 2.3.1.37
   H(+) + glycine + succinyl-CoA(5-) <-> CoA + CO(2) + 5-aminolevulinate  (intracellular)
   Genes: RP841

2. 5-aminolevulinate hydro-lyase (adding 5-aminolevulinate and cyclizing; porphobilinogen-forming), EC 4.2.1.24
   H(+) + 2 H2O + porphobilinogen(1-) <-> 2 5-aminolevulinate  (intracellular)
   Genes: RP539

3. coproporphyrinogen-III:S-adenosyl-L-methionine oxidoreductase(decarboxylating), EC 1.3.99.22
   2 CO(2) + 2 5'-deoxyadenosine + protoporphyrinogen(2-) + 2 L-methionine zwitterion <-> 2 S-adenosyl-L-methionine + coproporphyrinogen III(4-)  (intracellular)
   Genes: RP175 or RP882

4. Coproporphyrinogen:oxygen oxidoreductase(decarboxylating), EC 1.3.3.3
   2 H(+) + dioxygen + coproporphyrinogen III(4-) <-> 2 CO(2) + 2 H2O + protoporphyrinogen(2-)  (intracellular)
   Genes: RP882 or RP175

5. Uroporphyrinogen-III carboxy-lyase, EC 4.1.1.37
   4 H(+) + uroporphyrinogen III(8-) <-> 4 CO(2) + coproporphyrinogen III(4-)  (intracellular)
   Genes: RP885

6. Uroporphyrinogen I carboxy-lyase, EC 4.1.1.37
   4 H(+) + uroporphyrinogen I <-> 4 CO(2) + coproporphyrinogen I  (intracellular)
   Genes: RP885

7. protoheme IX farnesyltransferase, EC 2.5.1.-
   H2O + heme b + Farnesyl diphosphate <-> diphosphate(3-) + ferroheme o  (intracellular)
   Genes: RP346

8. R07412
   ferroheme o <-> heme a  (intracellular)
   Genes: RP257

9. L-glutamate:tRNA(Glu) ligase (AMP-forming), EC 6.1.1.17, 6.1.1.24
   ATP + L-glutamate + tRNA(Glu) <-> diphosphate(3-) + AMP + L-glutamyl-tRNA(Glu)  (intracellular)
   Genes: RP325 or RP623

10. protoheme ferro-lyase (protoporphyrin-forming), EC 4.99.1.1
   2 H(+) + heme b <-> Fe(2+) + Protoporphyrin  (intracellular)
   Genes: RP884

11. porphobilinogen:(4-[2-carboxyethyl]-3-[carboxymethyl]pyrrol-2-yl)methyltransferase (hydrolysing), EC 2.5.1.61, 4.2.1.24, 4.3.1.8
   H2O + 4 porphobilinogen(1-) <-> 4 NH4(+) + preuroporphyrinogen(8-)  (intracellular)
   Genes: RP466

Genes: RP841, RP175, RP882, RP346, RP884, RP885, RP466, RP539, RP325, RP623, RP257

Subsystem: Porphyrin and chlorophyll metabolism